One subsystem of kegg_model (ArnaudBelcour/kegg2bipartitegraph), a genome-scale metabolic model of an organism or community that the file does not name: 6 reactions and 7 genes.

1. L-tryptophan:FADH2 oxidoreductase (7-halogenating)
   L-Tryptophan + FADH2 + Cl- + Oxygen + H+ -> 7-Chloro-L-tryptophan + FAD + 2 H2O  (cytosol)
   Genes: K14266

2. 7-chloro-L-tryptophan:oxygen oxidoreductase
   7-Chloro-L-tryptophan + Oxygen -> 2-Imino-3-(7-chloroindol-3-yl)propanoate + Hydrogen peroxide  (cytosol)
   Genes: K19884

3. 2-imino-3-(7-chloroindol-3-yl)propanoate ammonia-lyase (dichlorochromopyrrolate-forming);
   4 2-Imino-3-(7-chloroindol-3-yl)propanoate + Oxygen -> 2 3,4-Bis(7-chloroindol-3-yl)pyrrole-2,5-dicarboxylate + 2 Ammonia + 2 H2O  (cytosol)
   Genes: K19885

4. dichlorochromopyrrolate,NADH:oxygen 2,5-oxidoreductase (dichloroarcyriaflavin A-forming)
   3,4-Bis(7-chloroindol-3-yl)pyrrole-2,5-dicarboxylate + 4 Oxygen + 4 NADH + 4 H+ -> Dichloroarcyriaflavin A + 2 CO2 + 6 H2O + 4 NAD+  (cytosol)
   Genes: K19886 or K19887

5. 4'-demethylrebeccamycin D-glucose-lyase
   4'-O-Demethylrebeccamycin + H2O -> Dichloroarcyriaflavin A + beta-D-Glucose  (cytosol)
   Genes: K19888

6. S-adenosyl-L-methionine:demethylrebeccamycin-D-glucose O-methyltransferase
   4'-O-Demethylrebeccamycin + S-Adenosyl-L-methionine -> Rebeccamycin + S-Adenosyl-L-homocysteine  (cytosol)
   Genes: K19889

Genes: K19884, K14266, K19885, K19888, K19889, K19886, K19887

Subsystem: Rebeccamycin biosynthesis, tryptophan => rebeccamycin